Cardiolipin Biosynthesis CL(8:0/15:0/a-17:0/i-17:0) (SMP0231835)

Organism: Homo sapiens
Category: Metabolite Pathway / Metabolic

Summary:
Cardiolipin (CL) is an important component of the inner mitochondrial membrane where it constitutes about 20% of the total lipid composition. It is essential for the optimal function of numerous enzymes that are involved in mitochondrial energy metabolism (Wikipedia). Cardiolipin biosynthesis occurs mainly in the mitochondria, but there also exists an alternative synthesis route for CDP-diacylglycerol that takes place in the endoplasmic reticulum. This second route may supplement this pathway. All membrane-localized enzymes are coloured dark green in the image. First, dihydroxyacetone phosphate (or glycerone phosphate) from glycolysis is used by the cytosolic enzyme glycerol-3-phosphate dehydrogenase [NAD(+)] to synthesize sn-glycerol 3-phosphate. Second, the mitochondrial outer membrane enzyme glycerol-3-phosphate acyltransferase esterifies an acyl-group to the sn-1 position of sn-glycerol 3-phosphate to form 1-acyl-sn-glycerol 3-phosphate (lysophosphatidic acid or LPA). Third, the enzyme 1-acyl-sn-glycerol-3-phosphate acyltransferase converts LPA into phosphatidic acid (PA or 1,2-diacyl-sn-glycerol 3-phosphate) by esterifying an acyl-group to the sn-2 position of the glycerol backbone. PA is then transferred to the inner mitochondrial membrane to continue cardiolipin synthesis. Fourth, magnesium-dependent phosphatidate cytidylyltransferase catalyzes the conversion of PA into CDP-diacylglycerol. Fifth, CDP-diacylglycerol--glycerol-3-phosphate 3-phosphatidyltransferase synthesizes phosphatidylglycerophosphate (PGP). Sixth, phosphatidylglycerophosphatase and protein-tyrosine phosphatase dephosphorylates PGP to form phosphatidylglycerol (PG). Last, cardiolipin synthase catalyzes the synthesis of cardiolipin by transferring a phosphatidyl group from a second CDP-diacylglycerol to PG. It requires a divalent metal cation cofactor.

Reactions among these elements:
1. Dihydroxyacetone phosphate + NADH => Glycerol 3-phosphate + NAD; enzyme: Glycerol-3-phosphate dehydrogenase [NAD(+)], cytoplasmic (GPD1)
2. Octanoyl-CoA + Glycerol 3-phosphate => Coenzyme A + LysoPA(8:0/0:0); enzyme: Glycerol-3-phosphate acyltransferase (GPAM)
3. LysoPA(8:0/0:0) + Pentadecanoyl-CoA => Coenzyme A + PA(8:0/15:0); enzyme: 1-Acyl-sn-glycerol-3-phosphate acyltransferase epsilon

Proteins:
Glycerol-3-phosphate dehydrogenase [NAD(+)], cytoplasmic (GPD1, P21695); 1-Acyl-sn-glycerol-3-phosphate acyltransferase epsilon (AGPAT5, Q9NUQ2); Phosphatidate cytidylyltransferase 2 (CDS2, O95674); CDP-diacylglycerol--glycerol-3-phosphate 3-phosphatidyltransferase, mitochondrial (PGS1, Q32NB8); Phosphatidylglycerophosphatase and protein-tyrosine phosphatase 1 (PTPMT1, Q8WUK0); Cardiolipin synthase (CRLS1, Q9UJA2); Glycerol-3-phosphate acyltransferase

Genes in the diagram:
GPAM

Metabolites:
CDP-DG(a-17:0/i-17:0); Coenzyme A; Cytidine monophosphate; Cytidine triphosphate; Dihydroxyacetone phosphate; Glycerol 3-phosphate; Hydrogen Ion; LysoPA(8:0/0:0); NAD; NADH; Octanoyl-CoA; PA(8:0/15:0); Pentadecanoyl-CoA; PG(16:0/16:0); Phosphate; Pyrophosphate; Water

References:
PMID 16678169, PMID 21173190, PMID 22409430, PMID 16460752, PMID 24549054, PMID 7772607, PMID 14702039, PMID 17974005